Unified Creole Potato Metabolic Model (oquinterol/GEMs-Phureja-Creole): phytyl diphosphate biosynthesis
Organism: an organism or community that the file does not name
3 reactions.
The model file names no subsystems; reactions are grouped by the subsystem or pathway that their identifiers have in BiGG, VMH, KEGG or MetaCyc, so a group may be only a fragment of its pathway.

reaction | equation | compartment | EC | gene rule | PMID
rxn14142_d0: dihydrogeranylgeranyl-diphosphate:NADP+ oxidoreductase | NADPH + H+ + Geranylgeranyl diphosphate <=> NADP + Dihydrogeranylgeranyl diphosphate | d0 | 1.3.1.- | - | -
rxn14094_d0: tetrahydrogeranylgeranyl-diphosphate:NADP+ oxidoreductase | NADPH + H+ + Dihydrogeranylgeranyl diphosphate <=> NADP + Tetrahydrogeranylgeranyl diphosphate | d0 | 1.3.1.- | - | -
rxn14261_d0: phytyl-diphosphate:NADP+ oxidoreductase | NADPH + H+ + Tetrahydrogeranylgeranyl diphosphate <=> NADP + Phytyl diphosphate | d0 | 1.3.1.- | - | -